A KEGG organism pathway
Organism: Bacillus velezensis UCMB5033 (Prokaryotes > Bacteria > Bacilli > Bacillus)
The steps and any description are KEGG's general ones. This genome's genes are matched to them by orthology.

## Reactions
- 2-Oxo-3-hydroxy-4-phosphobutanoate <=> O-Phospho-4-hydroxy-L-threonine. O-Phospho-4-hydroxy-L-threonine + 2-Oxoglutarate <=> 2-Oxo-3-hydroxy-4-phosphobutanoate + L-Glutamate (R05085, EC 2.6.1.52). Catalysed by phosphoserine aminotransferase: serC (RBAU_0988).
- D-Ribose 5-phosphate + D-Glyceraldehyde 3-phosphate + L-Glutamine => Pyridoxal phosphate. D-Ribose 5-phosphate + D-Glyceraldehyde 3-phosphate + L-Glutamine <=> Pyridoxal phosphate + L-Glutamate + 3 H2O + Orthophosphate (R10089, EC 4.3.3.6). Catalysed by pyridoxal 5'-phosphate synthase pdxS subunit: pdxS (RBAU_0013); pyridoxal 5'-phosphate synthase pdxT subunit: pdxT (RBAU_0014).
- O-Phospho-4-hydroxy-L-threonine => 4-Hydroxy-L-threonine. O-Phospho-4-hydroxy-L-threonine + H2O <=> 4-Hydroxy-L-threonine + Orthophosphate (R05086, EC 4.2.3.1). Catalysed by threonine synthase: thrC (RBAU_3066).
- Pyridoxal => Pyridoxal phosphate. ATP + Pyridoxal <=> ADP + Pyridoxal phosphate (R00174, EC 2.7.1.35). Catalysed by pyridoxine kinase: pdxK (RBAU_3660).
- Pyridoxine => Pyridoxine phosphate. ATP + Pyridoxine <=> ADP + Pyridoxine phosphate (R01909, EC 2.7.1.35). Catalysed by pyridoxine kinase: pdxK.
- Pyridoxamine => Pyridoxamine phosphate. ATP + Pyridoxamine <=> ADP + Pyridoxamine phosphate (R02493, EC 2.7.1.35). Catalysed by pyridoxine kinase: pdxK.

The pathway described above: Vitamin B6 metabolism - Bacillus velezensis UCMB5033
KEGG pathway bama00750
Class: Metabolism > Metabolism of cofactors and vitamins

## Modules complete in this genome
- Pyridoxal phosphate biosynthesis, R5P + glyceraldehyde-3P + glutamine => pyridoxal-P (M00916)
